Nitrogen metabolism in Corynebacterium diphtheriae bv. mitis
Subsystem of 1806053.29 (emmamglass/PATHGENN), a genome-scale metabolic model of Corynebacterium diphtheriae bv. mitis. It holds 6 reactions and 11 genes.
The model file names no subsystems; reactions are grouped by the subsystem or pathway that their identifiers have in BiGG, VMH, KEGG or MetaCyc, so a group may be only a fragment of its pathway.
The model names genes by KEGG entries, such as cdi:DIP1332. These are probably homologs, not this organism's own genes.

1. ATP:carbamate phosphotransferase (rxn01016_c), EC 2.7.2.2
   Carbamate + ATP <=> ADP + Carbamoylphosphate  (cytosol)
   Genes: cdi:DIP1332 or haxi:HAALTHF_04080n or cdp:CD241_1261

2. reduced ferredoxin:dinitrogen oxidoreductase (ATP-hydrolysing) (rxn06874_c), EC 1.18.6.1
   N2 + 16 H2O + 16 ATP + 8 Reducedferredoxin <=> H2 + 16 ADP + 16 Phosphate + 2 NH3 + 6 H+ + 8 Oxidizedferredoxin  (cytosol)
   Genes: ccl:Clocl_2292 or mtw:CQW49_08730 or geo:Geob_2455

3. ethylnitronate:oxygen 2-oxidoreductase (nitrite-forming) (rxn14250_c), EC 1.13.12.16
   Ethylnitronate + O2 + H+ + FMNH2 <=> H2O + FMN + Acetaldehyde + Nitrite  (cytosol)
   Genes: cdb:CDBH8_1365

4. Nitrite Reductase (No-Forming) (rxn35316_c), EC 1.7.2.1
   H+ + Nitrite + Cytochrome c2+ <=> NO + H2O + Cytochrome c3+  (cytosol)
   Genes: cdi:DIP1876 or brv:CFK39_03585 or prv:G7070_11215

5. ammonia:ferricytochrome-c oxidoreductase (rxn03978_c), EC 1.7.2.2
   2 H2O + NH3 + 6 Cytochrome c3+ <=> 7 H+ + Nitrite + 6 Cytochrome c2+  (cytosol)
   Genes: ebt:EBL_c30780

6. Nitric-Oxide:Oxidized Azurin Oxidoreductase (rxn05890_c), EC 1.7.2.1
   Oxidized azurin + H2O + NO <=> Reduced azurin + H+ + Nitrite  (cytosol)
   Genes: cdi:DIP1876 or brv:CFK39_03585 or prv:G7070_11215